Lactobacillus reuteri strain KLR2001 (Tjmoutinho/Lactobacillus): Reactions with no subsystem (part 1 of 2)
Organism: Limosilactobacillus reuteri
277 reactions and 199 genes.

- H2O + N-Acyl-L-aspartate ⇌ L-Aspartate + Carboxylic acid in the cytosol. N-Acyl-L-aspartate amidohydrolase (EC 3.5.1.15), encoded by 1598_._293_._peg_._134.
- H2O + gly-asp-L ⇌ Glycine + L-Aspartate in the cytosol. aminopeptidase (EC 3.4.13.18), encoded by 1598_._293_._peg_._99 or 1598_._293_._peg_._1903.
- H2O + Gly-Phe ⇌ Glycine + L-Phenylalanine in the cytosol. Gly-Phe aminopeptidase (EC 3.4.11.2), encoded by 1598_._293_._peg_._99 or 1598_._293_._peg_._1903.
- H2O + L-alanylglycine ⇌ Glycine + L-Alanine in the cytosol. aminopeptidase (EC 3.4.13.18), encoded by 1598_._293_._peg_._99 or 1598_._293_._peg_._1903.
- H2O + Gly-Tyr ⇌ Glycine + L-Tyrosine in the cytosol. Gly-Try aminopeptidase (EC 3.4.11.2), encoded by 1598_._293_._peg_._99 or 1598_._293_._peg_._1903.
- H2O + Gly-Gln ⇌ Glycine + L-Glutamine in the cytosol. aminopeptidase (EC 3.4.13.18), encoded by 1598_._293_._peg_._99 or 1598_._293_._peg_._1903.
- H2O + Gly-Cys ⇌ Glycine + L-Cysteine in the cytosol. Gly-Cys aminopeptidase (EC 3.4.11.2), encoded by 1598_._293_._peg_._99 or 1598_._293_._peg_._1903.
- H2O + gly-glu-L ⇌ L-Glutamate + Glycine in the cytosol. methionyl aminopeptidase, encoded by 1598_._293_._peg_._99 or 1598_._293_._peg_._1903.
- ATP + L-Glutamate + 10-Formyltetrahydrofolate → ADP + Phosphate + H+ + 10-Formyl-THF-L-glutamate in the cytosol. 10-Formyltetrahydrofolate:L-glutamate ligase (ADP-forming) (EC 6.3.2.12, 6.3.2.17), encoded by (1598_._293_._peg_._1038 or 1598_._293_._peg_._31) and (1598_._293_._peg_._1038 or 1598_._293_._peg_._31).
- H2O + ala-L-glu-L ⇌ L-Glutamate + L-Alanine in the cytosol. methionyl aminopeptidase, encoded by 1598_._293_._peg_._99 or 1598_._293_._peg_._1903.
- 2-Oxoglutarate + 4-Hydroxy-L-glutamate ⇌ L-Glutamate + 4-Hydroxy-2-oxoglutarate in the cytosol. 4-Hydroxy-L-glutamate:2-oxoglutarate aminotransferase (EC 2.6.1.23), encoded by 1598_._293_._peg_._464 or 1598_._293_._peg_._904 or 1598_._293_._peg_._98.
- ATP + L-Glutamate + H+ ⇌ ADP + L-Glutamyl 1-phosphate in the cytosol. ATP:L-glutamate 1-phosphotransferase (EC 2.7.2.13), encoded by 1598_._293_._peg_._2187.
- 41.2914 ATP + 0.00793966 NAD + 0.00793966 NADP + 0.00793966 CoA + 0.00793966 FAD + 0.00793966 Pyridoxal phosphate + 0.00793966 S-Adenosyl-L-methionine + 0.261005 L-Glutamate + 0.00793966 Heme + 0.00793966 Mn2+ + 0.409331 Glycine + 0.00793966 Zn2+ + 0.267561 L-Alanine + 0.0424026 GTP + 0.323695 L-Lysine + 0.148326 L-Aspartate + 0.00793966 GSH + 0.00793966 Sulfate + 0.193398 L-Arginine + 0.0261242 CTP + 0.261005 L-Glutamine + 0.216753 L-Serine + 0.00793966 TPP + 0.00793966 Cu2+ + 0.113498 L-Methionine + 0.0282247 UTP + 0.00793966 Ca2+ + 0.0544956 L-Tryptophan + 0.176189 L-Phenylalanine + 41.257 H+ + 0.11104 L-Tyrosine + 0.056954 L-Cysteine + 0.00793966 Tetrahydrofolate + 0.00793966 Cl- + 0.34746 L-Leucine + 0.016521 dATP + 0.00793966 Putrescine + 0.0819482 L-Histidine + 0.161028 L-Proline + 0.148326 L-Asparagine + 0.00793966 Co2+ + 0.307716 L-Valine + 0.186842 L-Threonine + 0.00793966 Calomide + 0.00793966 10-Formyltetrahydrofolate + 0.00793966 K+ + 0.00793966 Riboflavin + 0.0103555 dGTP + 0.00793966 Mg + 0.00793966 Spermidine + 0.270429 L-Isoleucine + 0.00793966 5-Methyltetrahydrofolate + 0.0103555 dCTP + 0.016521 TTP + 0.00793966 Siroheme + 0.00180606 Bactoprenyl diphosphate + 0.00793966 Fe2+ + 0.00793966 fe3 + 0.00180606 tcam + 0.00793966 ACP + 0.00793966 2-Demethylmenaquinone 8 + 0.00793966 Menaquinone 8 + 0.00858713 phosphatidylethanolamine dioctadecanoyl + 0.00858713 Phosphatidylglycerol dioctadecanoyl + 0.00793966 Ubiquinone-8 + 0.00180606 Peptidoglycan polymer (n subunits) + 0.00180606 glycerol teichoic acid (n=45), linked, unsubstituted + 0.00180606 glycerol teichoic acid (n=45), linked, D-ala substituted + 0.00180606 glycerol teichoic acid (n=45), linked, glucose substituted + 0.00858713 Diisoheptadecanoylphosphatidylethanolamine + 0.00858713 Dianteisoheptadecanoylphosphatidylethanolamine + 0.00858713 Diisoheptadecanoylphosphatidylglycerol + 0.00858713 Dianteisoheptadecanoylphosphatidylglycerol + 0.00180606 Stearoyllipoteichoic acid (n=24), linked, unsubstituted + 0.00180606 Isoheptadecanoyllipoteichoic acid (n=24), linked, unsubstituted + 0.00180606 Anteisoheptadecanoyllipoteichoic acid (n=24), linked, unsubstituted + 0.00180606 Stearoyllipoteichoic acid (n=24), linked, glucose substituted + 0.00180606 Isoheptadecanoyllipoteichoic acid (n=24), linked, glucose substituted + 0.00180606 Anteisoheptadecanoyllipoteichoic acid (n=24), linked, glucose substituted + 0.00180606 Stearoyllipoteichoic acid (n=24), linked, N-acetyl-D-glucosamine + 0.00180606 Isoheptadecanoyllipoteichoic acid (n=24), linked, N-acetyl-D-glucosamine + 0.00180606 Anteisoheptadecanoyllipoteichoic acid (n=24), linked, N-acetyl-D-glucosamine + 0.00180606 Stearoyllipoteichoic acid (n=24), linked, D-alanine substituted + 0.00180606 Isoheptadecanoyllipoteichoic acid (n=24), linked, D-alanine substituted + 0.00180606 Anteisoheptadecanoyllipoteichoic acid (n=24), linked, D-alanine substituted + 0.00858713 Stearoylcardiolipin (B. subtilis) + 0.00858713 Isoheptadecanoylcardiolipin (B. subtilis) + 0.00858713 Anteisoheptadecanoylcardiolipin (B. subtilis) + Protein biosynthesis + DNA replication + RNA transcription → 45.354 H2O + 41.257 ADP + 41.2491 Phosphate + 0.184899 PPi + 0.00793966 Dimethylbenzimidazole + 0.00793966 Cobinamide + Biomass + 0.00793966 apo-ACP + 0.00722423 Peptidoglycan polymer (n-1 subunits) in the cytosol. GramPositiveBiomass auto biomass, no gene assigned.
- Undecaprenyl-diphospho-N-acetylmuramoyl--N-acetylglucosamine-L-ala-D-glu-meso-2-6-diaminopimeloyl-D-ala-D-ala + Peptidoglycan polymer (n-1 subunits) ⇌ Bactoprenyl diphosphate + Peptidoglycan polymer (n subunits) in the cytosol. Peptidoglycan subunit synthesis, encoded by 1598_._293_._peg_._1030 or 1598_._293_._peg_._558.
- Prenol-45n teichoic acid + Peptidoglycan polymer (n-1 subunits) → H+ + Undecaprenylphosphate + glycerol teichoic acid (n=45), linked, unsubstituted in the cytosol. Teichoic acid (unsubstituted) export (EC 3.6.3.40), no gene assigned.
- Prenol-45n teichoic acid-glucose substituted + Peptidoglycan polymer (n-1 subunits) → H+ + Undecaprenylphosphate + glycerol teichoic acid (n=45), linked, glucose substituted in the cytosol. Teichoic acid (glucose substituted) export (EC 3.6.3.40), no gene assigned.
- Prenol-45n teichoic acid-alanine substituted + Peptidoglycan polymer (n-1 subunits) → H+ + Undecaprenylphosphate + glycerol teichoic acid (n=45), linked, D-ala substituted in the cytosol. Teichoic acid (D-alanine substituted) export (EC 3.6.3.40), no gene assigned.
- H2O + ala-L-Thr-L ⇌ L-Alanine + L-Threonine in the cytosol. methionyl aminopeptidase, encoded by 1598_._293_._peg_._99 or 1598_._293_._peg_._1903.
- H2O + Ala-Gln ⇌ L-Alanine + L-Glutamine in the cytosol. aminopeptidase (EC 3.4.13.18), encoded by 1598_._293_._peg_._99 or 1598_._293_._peg_._1903.
- H2O + ala-L-asp-L ⇌ L-Alanine + L-Aspartate in the cytosol. aminopeptidase (EC 3.4.13.18), encoded by 1598_._293_._peg_._99 or 1598_._293_._peg_._1903.
- H2O + Ala-His ⇌ L-Alanine + L-Histidine in the cytosol. aminopeptidase (EC 3.4.13.18), encoded by 1598_._293_._peg_._99 or 1598_._293_._peg_._1903.
- H2O + H+ + met-L-ala-L ⇌ L-Alanine + L-Methionine in the cytosol. methionyl aminopeptidase, encoded by 1598_._293_._peg_._99 or 1598_._293_._peg_._1903.
- H2O + Gly-Met ⇌ Glycine + L-Methionine in the cytosol. aminopeptidase (EC 3.4.13.18), encoded by 1598_._293_._peg_._99 or 1598_._293_._peg_._1903.
- H2O + Gly-Leu ⇌ Glycine + L-Leucine in the cytosol. Gly-Leu aminopeptidase (EC 3.4.11.2), encoded by 1598_._293_._peg_._99 or 1598_._293_._peg_._1903.
- H2O + Glycodeoxycholate ⇌ Glycine + Deoxycholate in the cytosol. Glycodeoxycholate amidohydrolase (EC 3.5.1.24), encoded by 1598_._293_._peg_._1050 or 1598_._293_._peg_._925.
- H2O + gly-asn-L ⇌ Glycine + L-Asparagine in the cytosol. methionyl aminopeptidase, encoded by 1598_._293_._peg_._99 or 1598_._293_._peg_._1903.
- H2O + Taurodeoxycholate ⇌ Taurine + Deoxycholate in the cytosol. Taurodeoxycholate amidohydrolase (EC 3.5.1.24), encoded by 1598_._293_._peg_._1050 or 1598_._293_._peg_._925.
- ATP + L-Tyrosine + L-Cysteine + 1-deoxy-D-xylulose5-phosphate → H2O + CO2 + PPi + AMP + L-Alanine + 2 H+ + 4-Methyl-5--2-phosphoethyl-thiazole + 4-Hydroxy-benzylalcohol in the cytosol. thiazole phosphate synthesis, encoded by 1598_._293_._peg_._479.
- H2O + O-Acylcarnitine ⇌ Carboxylic acid + H+ + Carnitine in the cytosol. O-Acylcarnitine acylhydrolase (EC 3.1.1.28), encoded by 1598_._293_._peg_._505 or 1598_._293_._peg_._831.
- H2O + Amide ⇌ NH3 + Carboxylic acid in the cytosol. rxn07056 (EC 3.5.1.1, 3.5.1.12, 3.5.1.19), encoded by 1598_._293_._peg_._2085.
- 24 UDP-glucose + Palmitoyllipoteichoic acid (n=24), linked, unsubstituted ⇌ 24 UDP + Palmitoyllipoteichoic acid (n=24), linked, glucose substituted in the cytosol. palmitoyl-lipoteichoic acid synthesis (n=24), linked, glucose substituted (EC 2.4.1.52), encoded by 1598_._293_._peg_._427.
- NAD + (S,S)-2,3-Butanediol ⇌ NADH + H+ + (S)-Acetoin in the cytosol. (S,S)-Butane-2,3-diol:NAD+ oxidoreductase, encoded by 1598_._293_._peg_._1469.
- CoA + Myristoyl-ACP ⇌ Myristoyl-CoA + ACP in the cytosol. [Acyl-carrier-protein] acetyltransferase, encoded by 1598_._293_._peg_._1274.
- CoA + H+ + Octodecanoyl-ACP ⇌ strcoa + ACP in the cytosol. stearyl-ACP:[acyl-carrier-protein] transferase (EC 2.3.1.3), encoded by 1598_._293_._peg_._1274.
- CoA + 2 H+ + 13-methyl-tetra-decanoyl-ACP ⇌ fa3coa + ACP in the cytosol. 13-methyl-tetra-decanoyl-ACP:[acyl-carrier-protein] transferase (EC 2.3.1.0), encoded by 1598_._293_._peg_._1274.
- 2-Methylbutyryl-CoA + ACP ⇌ CoA + H+ + 2-methylbutyryl-ACP in the cytosol. 2-methylbutanoyl-CoA:[acyl-carrier-protein] transferase (EC 2.3.1.0), encoded by 1598_._293_._peg_._1274.
- Malonyl-acyl-carrierprotein- + 2-methylbutyryl-ACP → CO2 + ACP + 4-methyl-3-oxo-hexanoyl-ACP in the cytosol. 4-methyl-3-oxo-hexanoyl-ACP:malonyl-[acyl-carrier-protein] C-acyltransferase (decarboxylating) (EC 2.3.1.0), encoded by 1598_._293_._peg_._1272 and 1598_._293_._peg_._1276.
- Isobutyryl-CoA + ACP ⇌ CoA + H+ + isobutyryl-ACP in the cytosol. 2-methylpropionyl-CoA:[acyl-carrier-protein] transferase (EC 2.3.1.0), encoded by 1598_._293_._peg_._1274.
- Malonyl-acyl-carrierprotein- + isobutyryl-ACP → CO2 + ACP + 4-methyl-3-oxo-pentanoyl-ACP in the cytosol. 2-methylpropionyl-ACP:malonyl-[acyl-carrier-protein] C-acyltransferase (decarboxylating) (EC 2.3.1.0), encoded by 1598_._293_._peg_._1272 and 1598_._293_._peg_._1276.
- CoA + 2 H+ + 14-methyl-hexa-decanoyl-ACP ⇌ fa12coa + ACP in the cytosol. 14-methyl-hexa-decanoyl-ACP:[acyl-carrier-protein] transferase (EC 2.3.1.0), encoded by 1598_._293_._peg_._1274.
- Glycerol-3-phosphate + fa12coa → CoA + 1-anteisoheptadecanoyl-sn-glycerol 3-phosphate in the cytosol. anteisoheptadecanoyl-glycerol-3-phosphate O-acyltransferase (EC 2.3.1.15), no gene assigned.
- fa12coa + 1-anteisoheptadecanoyl-sn-glycerol 3-phosphate → CoA + H+ + 1,2-dianteisoheptadecanoyl-sn-glycerol 3-phosphate in the cytosol. anteisoheptadecanoyl-1-acylglycerol-3-phosphate O-acyltransferase (EC 2.3.1.51), no gene assigned.
- ATP + 1,2-Dianteisoheptadecanoyl-sn-glycerol ⇌ ADP + 1,2-dianteisoheptadecanoyl-sn-glycerol 3-phosphate in the cytosol. anteisoheptadecanoyl-Diacylglycerol kinase (EC 2.7.1.107), encoded by 1598_._293_._peg_._2093.
- CTP + 1,2-dianteisoheptadecanoyl-sn-glycerol 3-phosphate ⇌ PPi + H+ + CDP-1,2-dianteisoheptadecanoylglycerol in the cytosol. anteisoheptadecanoyl-phosphatidate cytidylyltransferase (EC 2.7.7.41), encoded by 1598_._293_._peg_._1796.
- Glycerol-3-phosphate + CDP-1,2-dianteisoheptadecanoylglycerol ⇌ CMP + Dianteisoheptadecanoylphosphatidylglycerophosphate in the cytosol. anteisoheptadecanoyl-CDPdiacylglycerol:sn-glycerol-3-phosphate 3-phosphatidyltransferase (EC 2.7.8.5), encoded by 1598_._293_._peg_._20.
- H2O + Dianteisoheptadecanoylphosphatidylglycerophosphate → Phosphate + H+ + Dianteisoheptadecanoylphosphatidylglycerol in the cytosol. anteisoheptadecanoyl-Phosphatidylglycerophosphate phosphohydrolase (EC 3.1.3.27), no gene assigned.
- 2 Dianteisoheptadecanoylphosphatidylglycerol → Glycerol + Anteisoheptadecanoylcardiolipin (B. subtilis) in the cytosol. anteisoheptadecanoyl-cardiolipin synthase, no gene assigned.
- H2O + Glycerophosphoglycerol ⇌ H+ + Glycerol-3-phosphate + Glycerol in the cytosol. Glycerophosphodiester phosphodiesterase (Glycerophosphoglycerol) (EC 3.1.4.46), encoded by 1598_._293_._peg_._415.
- Glycerol-3-phosphate + CDP-1,2-diisopentadecanoylglycerol ⇌ CMP + Diisopentadecanoylphosphatidylglycerophosphate in the cytosol. isopentadecanoyl-CDPdiacylglycerol:sn-glycerol-3-phosphate 3-phosphatidyltransferase (EC 2.7.8.5), encoded by 1598_._293_._peg_._20.
- Glycerol-3-phosphate + CDP-1,2-dianteisopentadecanoylglycerol ⇌ CMP + Dianteisopentadecanoylphosphatidylglycerophosphate in the cytosol. anteisopentadecanoyl-CDPdiacylglycerol:sn-glycerol-3-phosphate 3-phosphatidyltransferase (EC 2.7.8.5), encoded by 1598_._293_._peg_._20.
- Glycerol-3-phosphate + CDP-1,2-dihexadecanoylglycerol ⇌ CMP + Phosphatidylglycerophosphate dihexadecanoyl in the cytosol. Phosphatidylglycerol synthase (n-C16:0) (EC 2.7.8.5), encoded by 1598_._293_._peg_._20.
- Glycerol-3-phosphate + CDP-1,2-dioctadec-11-enoylglycerol ⇌ CMP + Phosphatidylglycerophosphate dioctadec-11-enoyl in the cytosol. Phosphatidylglycerol synthase (n-C18:1) (EC 2.7.8.5), encoded by 1598_._293_._peg_._20.
- Glycerol-3-phosphate + CDP-1,2-diisohexadecanoylglycerol ⇌ CMP + Diisohexadecanoylphosphatidylglycerophosphate in the cytosol. isohexadecanoyl-CDPdiacylglycerol:sn-glycerol-3-phosphate 3-phosphatidyltransferase (EC 2.7.8.5), encoded by 1598_._293_._peg_._20.
- Glycerol-3-phosphate + CDP-1,2-dioctadecanoylglycerol ⇌ CMP + Phosphatidylglycerophosphate dioctadecanoyl in the cytosol. Phosphatidylglycerol synthase (n-C18:0) (EC 2.7.8.5), encoded by 1598_._293_._peg_._20.
- Glycerol-3-phosphate + CDP-1,2-ditetradec-7-enoylglycerol ⇌ CMP + Phosphatidylglycerophosphate ditetradec-7-enoyl in the cytosol. Phosphatidylglycerol synthase (n-C14:1) (EC 2.7.8.5), encoded by 1598_._293_._peg_._20.
- Glycerol-3-phosphate + CDP-1,2-ditetradecanoylglycerol ⇌ CMP + Phosphatidylglycerophosphate ditetradecanoyl in the cytosol. Phosphatidylglycerol synthase (n-C14:0) (EC 2.7.8.5), encoded by 1598_._293_._peg_._20.
- Glycerol-3-phosphate + CDP-1,2-diisoheptadecanoylglycerol ⇌ CMP + Diisoheptadecanoylphosphatidylglycerophosphate in the cytosol. isoheptadecanoyl-CDPdiacylglycerol:sn-glycerol-3-phosphate 3-phosphatidyltransferase (EC 2.7.8.5), encoded by 1598_._293_._peg_._20.
- H2O + Diisoheptadecanoylphosphatidylglycerophosphate → Phosphate + H+ + Diisoheptadecanoylphosphatidylglycerol in the cytosol. isoheptadecanoyl-Phosphatidylglycerophosphate phosphohydrolase (EC 3.1.3.27), no gene assigned.
- 2 Diisoheptadecanoylphosphatidylglycerol → Glycerol + Isoheptadecanoylcardiolipin (B. subtilis) in the cytosol. isoheptadecanoyl-cardiolipin synthase, no gene assigned.
- Glycerol-3-phosphate + CDP-1,2-diisotetradecanoylglycerol ⇌ CMP + Diisotetradecanoylphosphatidylglycerophosphate in the cytosol. isotetradecanoyl-CDPdiacylglycerol:sn-glycerol-3-phosphate 3-phosphatidyltransferase (EC 2.7.8.5), encoded by 1598_._293_._peg_._20.
- Glycerol-3-phosphate + CDP-1,2-didodecanoylglycerol ⇌ CMP + Phosphatidylglycerophosphate didodecanoyl in the cytosol. Phosphatidylglycerol synthase (n-C12:0) (EC 2.7.8.5), encoded by 1598_._293_._peg_._20.
- Glycerol-3-phosphate + CDP-1,2-dihexadec-9-enoylglycerol ⇌ CMP + Phosphatidylglycerophosphate dihexadec-9-enoyl in the cytosol. Phosphatidylglycerol synthase (n-C16:1) (EC 2.7.8.5), encoded by 1598_._293_._peg_._20.
- Glycerol-3-phosphate + fa11coa → CoA + 1-isoheptadecanoyl-sn-glycerol 3-phosphate in the cytosol. isoheptadecanoyl-glycerol-3-phosphate O-acyltransferase (EC 2.3.1.15), no gene assigned.
- fa11coa + 1-isoheptadecanoyl-sn-glycerol 3-phosphate → CoA + H+ + 1,2-diisoheptadecanoyl-sn-glycerol 3-phosphate in the cytosol. isoheptadecanoyl-1-acylglycerol-3-phosphate O-acyltransferase (EC 2.3.1.51), no gene assigned.
- ATP + 1,2-Diisoheptadecanoyl-sn-glycerol ⇌ ADP + 1,2-diisoheptadecanoyl-sn-glycerol 3-phosphate in the cytosol. isoheptadecanoyl-Diacylglycerol kinase (EC 2.7.1.107), encoded by 1598_._293_._peg_._2093.
- CTP + 1,2-diisoheptadecanoyl-sn-glycerol 3-phosphate ⇌ PPi + H+ + CDP-1,2-diisoheptadecanoylglycerol in the cytosol. isoheptadecanoyl-phosphatidate cytidylyltransferase (EC 2.7.7.41), encoded by 1598_._293_._peg_._1796.
- L-Serine + CDP-1,2-diisoheptadecanoylglycerol → CMP + 2 H+ + Diisoheptadecanoylphosphatidylserine in the cytosol. isoheptadecanoyl-CDPdiacylglycerol-serine O-phosphatidyltransferase (EC 2.7.8.8), no gene assigned.
- 2 H+ + Diisoheptadecanoylphosphatidylserine → CO2 + Diisoheptadecanoylphosphatidylethanolamine in the cytosol. isoheptadecanoyl-phosphatidylserine decarboxylase (EC 4.1.1.65), no gene assigned.
- 2 H+ + Glycerol-3-phosphate + ocdca → H2O + 2-octadecanoyl-sn-glycerol 3-phosphate in the cytosol. Lysophospholipase L2 (2-acylglycerophosphotidate, n-C18:0) (EC 3.1.1.5), no gene assigned.
- H+ + ocdca + 2-octadecanoyl-sn-glycerol 3-phosphate → H2O + 1,2-dioctadecanoyl-sn-glycerol 3-phosphate in the cytosol. Phospholipase A1 (phosphatidate, n-C18:0) (periplasm) (EC 3.1.1.32), no gene assigned.
- CTP + 1,2-dioctadecanoyl-sn-glycerol 3-phosphate ⇌ PPi + H+ + CDP-1,2-dioctadecanoylglycerol in the cytosol. CDP-diacylglycerol synthetase (n-C18:0) (EC 2.7.7.41), encoded by 1598_._293_._peg_._1796.
- ATP + 1,2-Diacyl-sn-glycerol dioctadecanoyl ⇌ ADP + 1,2-dioctadecanoyl-sn-glycerol 3-phosphate in the cytosol. diacylglycerol kinase (n-C18:0) (EC 2.7.1.107), encoded by 1598_._293_._peg_._2093.
- L-Serine + CDP-1,2-dianteisoheptadecanoylglycerol → CMP + 2 H+ + Dianteisoheptadecanoylphosphatidylserine in the cytosol. anteisoheptadecanoyl-CDPdiacylglycerol-serine O-phosphatidyltransferase (EC 2.7.8.8), no gene assigned.
- 2 H+ + Dianteisoheptadecanoylphosphatidylserine → CO2 + Dianteisoheptadecanoylphosphatidylethanolamine in the cytosol. anteisoheptadecanoyl-phosphatidylserine decarboxylase (EC 4.1.1.65), no gene assigned.
- CoA + 2 H+ + 12-methyl-tetra-decanoyl-ACP ⇌ fa4coa + ACP in the cytosol. 12-methyl-tetra-decanoyl-ACP:[acyl-carrier-protein] transferase (EC 2.3.1.0), encoded by 1598_._293_._peg_._1274.
- CoA + 2 H+ + 12-methyl-tridecanoyl-ACP ⇌ fa1coa + ACP in the cytosol. 12-methyl-tridecanoyl-ACP:[acyl-carrier-protein] transferase (EC 2.3.1.0), encoded by 1598_._293_._peg_._1274.
- CoA + 2 H+ + 15-methyl-hexa-decanoyl-ACP ⇌ fa11coa + ACP in the cytosol. 15-methyl-hexa-decanoyl-ACP:[acyl-carrier-protein] transferase (EC 2.3.1.0), encoded by 1598_._293_._peg_._1274.
- CoA + 2 H+ + 14-methyl-pentadecanoyl-ACP ⇌ fa6coa + ACP in the cytosol. 14-methyl-pentadecanoyl-ACP:[acyl-carrier-protein] transferase (EC 2.3.1.0), encoded by 1598_._293_._peg_._1274.
- Isovaleryl-CoA + ACP ⇌ CoA + H+ + isovaleryl-ACP in the cytosol. 3-methylbutanoyl-CoA:[acyl-carrier-protein] transferase (EC 2.3.1.0), encoded by 1598_._293_._peg_._1274.
- Malonyl-acyl-carrierprotein- + isovaleryl-ACP → CO2 + ACP + 5-methyl-3-oxo-hexanoyl-ACP in the cytosol. 3-methylbutanoyl-ACP:malonyl-[acyl-carrier-protein] C-acyltransferase (decarboxylating) (EC 2.3.1.0), encoded by 1598_._293_._peg_._1272 and 1598_._293_._peg_._1276.
- NADPH + H+ + 5-methyl-3-oxo-hexanoyl-ACP → NADP + 5-methyl-3-hydroxy-hexanoyl-ACP in the cytosol. 5-methyl-3-oxo-hexanoyl-ACP:NADP+ oxidoreductase (EC 1.1.1.0), no gene assigned.
- 5-methyl-3-hydroxy-hexanoyl-ACP → H2O + 5-methyl-trans-hex-2-enoyl-ACP in the cytosol. 5-methyl-3-hydroxy-hexanoyl-ACP hydro-lyase (EC 4.2.1.0), no gene assigned.
- NADH + H+ + 5-methyl-trans-hex-2-enoyl-ACP → NAD + 5-methyl-hexanoyl-ACP in the cytosol. 5-methyl-trans-hex-2-enoyl-ACP:NAD+ oxidoreductase (A-specific) (EC 1.3.1.0), encoded by 1598_._293_._peg_._1266.
- Malonyl-acyl-carrierprotein- + 5-methyl-hexanoyl-ACP → CO2 + ACP + 7-methyl-3-oxo-octanoyl-ACP in the cytosol. 5-methyl-hexanoyl-ACP:malonyl-[acyl-carrier-protein] C-acyltransferase (decarboxylating) (EC 2.3.1.0), encoded by 1598_._293_._peg_._1272 and 1598_._293_._peg_._1276.
- NADPH + H+ + 7-methyl-3-oxo-octanoyl-ACP → NADP + 7-methyl-3-hydroxy-octanoyl-ACP in the cytosol. 7-methyl-3-oxo-octanoyl-ACP:NADP+ oxidoreductase (EC 1.1.1.0), no gene assigned.
- 7-methyl-3-hydroxy-octanoyl-ACP → H2O + 7-methyl-trans-oct-2-enoyl-ACP in the cytosol. 7-methyl-3-hydroxy-octanoyl-ACP hydro-lyase (EC 4.2.1.0), no gene assigned.
- NADH + H+ + 7-methyl-trans-oct-2-enoyl-ACP → NAD + 7-methyl-octanoyl-ACP in the cytosol. 7-methyl-trans-oct-2-enoyl-ACP:NAD+ oxidoreductase (A-specific) (EC 1.3.1.0), encoded by 1598_._293_._peg_._1266.
- Malonyl-acyl-carrierprotein- + 7-methyl-octanoyl-ACP → CO2 + ACP + 9-methyl-3-oxo-decanoyl-ACP in the cytosol. 7-methyl-octanoyl-ACP:malonyl-[acyl-carrier-protein] C-acyltransferase (decarboxylating) (EC 2.3.1.0), encoded by 1598_._293_._peg_._1272 and 1598_._293_._peg_._1276.
- NADPH + H+ + 9-methyl-3-oxo-decanoyl-ACP → NADP + 9-methyl-3-hydroxy-decanoyl-ACP in the cytosol. 9-methyl-3-oxo-decanoyl-ACP:NADP+ oxidoreductase (EC 1.1.1.0), no gene assigned.
- 9-methyl-3-hydroxy-decanoyl-ACP → H2O + 9-methyl-trans-dec-2-enoyl-ACP in the cytosol. 9-methyl-3-hydroxy-decanoyl-ACP hydro-lyase (EC 4.2.1.0), no gene assigned.
- NADH + H+ + 9-methyl-trans-dec-2-enoyl-ACP → NAD + 9-methyl-decanoyl-ACP in the cytosol. 9-methyl-trans-dec-2-enoyl-ACP:NAD+ oxidoreductase (A-specific) (EC 1.3.1.0), encoded by 1598_._293_._peg_._1266.
- Malonyl-acyl-carrierprotein- + 9-methyl-decanoyl-ACP → CO2 + ACP + 11-methyl-3-oxo-dodecanoyl-ACP in the cytosol. 9-methyl-decanoyl-ACP:malonyl-[acyl-carrier-protein] C-acyltransferase (decarboxylating) (EC 2.3.1.0), encoded by 1598_._293_._peg_._1272 and 1598_._293_._peg_._1276.
- NADPH + H+ + 11-methyl-3-oxo-dodecanoyl-ACP → NADP + 11-methyl-3-hydroxy-dodecanoyl-ACP in the cytosol. 11-methyl-3-oxo-dodecanoyl-ACP:NADP+ oxidoreductase (EC 1.1.1.0), no gene assigned.
- 11-methyl-3-hydroxy-dodecanoyl-ACP → H2O + 11-methyl-trans-dodec-2-enoyl-ACP in the cytosol. 11-methyl-3-hydroxy-dodecanoyl-ACP hydro-lyase (EC 4.2.1.0), no gene assigned.
- NADH + H+ + 11-methyl-trans-dodec-2-enoyl-ACP → NAD + 11-methyl-dodecanoyl-ACP in the cytosol. 11-methyl-trans-dodec-2-enoyl-ACP:NAD+ oxidoreductase (A-specific) (EC 1.3.1.0), encoded by 1598_._293_._peg_._1266.
- Malonyl-acyl-carrierprotein- + 11-methyl-dodecanoyl-ACP → CO2 + ACP + 13-methyl-3-oxo-tetra-decanoyl-ACP in the cytosol. 11-methyl-dodecanoyl-ACP:malonyl-[acyl-carrier-protein] C-acyltransferase (decarboxylating) (EC 2.3.1.0), encoded by 1598_._293_._peg_._1272 and 1598_._293_._peg_._1276.
- NADPH + H+ + 13-methyl-3-oxo-tetra-decanoyl-ACP → NADP + 13-methyl-3-hydroxy-tetra-decanoyl-ACP in the cytosol. 13-methyl-3-oxo-tetra-decanoyl-ACP:NADP+ oxidoreductase (EC 1.1.1.0), no gene assigned.
- 13-methyl-3-hydroxy-tetra-decanoyl-ACP → H2O + 13-methyl-trans-tetra-dec-2-enoyl-ACP in the cytosol. 13-methyl-3-hydroxy-tetra-decanoyl-ACP hydro-lyase (EC 4.2.1.0), no gene assigned.
- NADH + H+ + 13-methyl-trans-tetra-dec-2-enoyl-ACP → NAD + 13-methyl-tetra-decanoyl-ACP in the cytosol. 13-methyl-trans-tetra-dec-2-enoyl-ACP:NAD+ oxidoreductase (A-specific) (EC 1.3.1.0), encoded by 1598_._293_._peg_._1266.
- Malonyl-acyl-carrierprotein- + 13-methyl-tetra-decanoyl-ACP → CO2 + ACP + 15-methyl-3-oxo-hexa-decanoyl-ACP in the cytosol. 13-methyl-tetra-decanoyl-ACP:malonyl-[acyl-carrier-protein] C-acyltransferase (decarboxylating) (EC 2.3.1.0), encoded by 1598_._293_._peg_._1272 and 1598_._293_._peg_._1276.
- NADPH + H+ + 15-methyl-3-oxo-hexa-decanoyl-ACP → NADP + 15-methyl-3-hydroxy-hexa-decanoyl-ACP in the cytosol. 15-methyl-3-oxo-hexa-decanoyl-ACP:NADP+ oxidoreductase (EC 1.1.1.0), no gene assigned.
- 15-methyl-3-hydroxy-hexa-decanoyl-ACP → H2O + 15-methyl-trans-hexa-dec-2-enoyl-ACP in the cytosol. 15-methyl-3-hydroxy-hexa-decanoyl-ACP hydro-lyase (EC 4.2.1.0), no gene assigned.
- NADH + H+ + 15-methyl-trans-hexa-dec-2-enoyl-ACP → NAD + 15-methyl-hexa-decanoyl-ACP in the cytosol. 15-methyl-trans-hexa-dec-2-enoyl-ACP:NAD+ oxidoreductase (A-specific) (EC 1.3.1.0), encoded by 1598_._293_._peg_._1266.
- NADPH + H+ + 4-methyl-3-oxo-hexanoyl-ACP → NADP + 4-methyl-3-hydroxy-hexanoyl-ACP in the cytosol. 4-methyl-3-oxo-hexanoyl-ACP:NADP+ oxidoreductase (EC 1.1.1.0), no gene assigned.
- 4-methyl-3-hydroxy-hexanoyl-ACP → H2O + 4-methyl-trans-hex-2-enoyl-ACP in the cytosol. 4-methyl-3-hydroxy-hexanoyl-ACP hydro-lyase (EC 4.2.1.0), no gene assigned.
- NADH + H+ + 4-methyl-trans-hex-2-enoyl-ACP → NAD + 4-methyl-hexanoyl-ACP in the cytosol. 4-methyl-trans-hex-2-enoyl-ACP:NAD+ oxidoreductase (A-specific) (EC 1.3.1.0), encoded by 1598_._293_._peg_._1266.
- Malonyl-acyl-carrierprotein- + 4-methyl-hexanoyl-ACP → CO2 + ACP + 6-methyl-3-oxo-octanoyl-ACP in the cytosol. 4-methyl-hexanoyl-ACP:malonyl-[acyl-carrier-protein] C-acyltransferase (decarboxylating) (EC 2.3.1.0), encoded by 1598_._293_._peg_._1272 and 1598_._293_._peg_._1276.
- NADPH + H+ + 6-methyl-3-oxo-octanoyl-ACP → NADP + 6-methyl-3-hydroxy-octanoyl-ACP in the cytosol. 6-methyl-3-oxo-octanoyl-ACP:NADP+ oxidoreductase (EC 1.1.1.0), no gene assigned.
- 6-methyl-3-hydroxy-octanoyl-ACP → H2O + 6-methyl-trans-oct-2-enoyl-ACP in the cytosol. 6-methyl-3-hydroxy-octanoyl-ACP hydro-lyase (EC 4.2.1.0), no gene assigned.
- NADH + H+ + 6-methyl-trans-oct-2-enoyl-ACP → NAD + 6-methyl-octanoyl-ACP in the cytosol. 6-methyl-trans-oct-2-enoyl-ACP:NAD+ oxidoreductase (A-specific) (EC 1.3.1.0), encoded by 1598_._293_._peg_._1266.
- Malonyl-acyl-carrierprotein- + 6-methyl-octanoyl-ACP → CO2 + ACP + 8-methyl-3-oxo-decanoyl-ACP in the cytosol. 6-methyl-octanoyl-ACP:malonyl-[acyl-carrier-protein] C-acyltransferase (decarboxylating) (EC 2.3.1.0), encoded by 1598_._293_._peg_._1272 and 1598_._293_._peg_._1276.
- NADPH + H+ + 8-methyl-3-oxo-decanoyl-ACP → NADP + 8-methyl-3-hydroxy-decanoyl-ACP in the cytosol. 8-methyl-3-oxo-decanoyl-ACP:NADP+ oxidoreductase (EC 1.1.1.0), no gene assigned.
- 8-methyl-3-hydroxy-decanoyl-ACP → H2O + 8-methyl-trans-dec-2-enoyl-ACP in the cytosol. 8-methyl-3-hydroxy-decanoyl-ACP hydro-lyase (EC 4.2.1.0), no gene assigned.
- NADH + H+ + 8-methyl-trans-dec-2-enoyl-ACP → NAD + 8-methyl-decanoyl-ACP in the cytosol. 8-methyl-trans-dec-2-enoyl-ACP:NAD+ oxidoreductase (A-specific) (EC 1.3.1.0), encoded by 1598_._293_._peg_._1266.
- Malonyl-acyl-carrierprotein- + 8-methyl-decanoyl-ACP → CO2 + ACP + 10-methyl-3-oxo-dodecanoyl-ACP in the cytosol. 8-methyl-decanoyl-ACP:malonyl-[acyl-carrier-protein] C-acyltransferase (decarboxylating) (EC 2.3.1.0), encoded by 1598_._293_._peg_._1272 and 1598_._293_._peg_._1276.
- NADPH + H+ + 10-methyl-3-oxo-dodecanoyl-ACP → NADP + 10-methyl-3-hydroxy-dodecanoyl-ACP in the cytosol. 10-methyl-3-oxo-dodecanoyl-ACP:NADP+ oxidoreductase (EC 1.1.1.0), no gene assigned.
- 10-methyl-3-hydroxy-dodecanoyl-ACP → H2O + 10-methyl-trans-dodec-2-enoyl-ACP in the cytosol. 10-methyl-3-hydroxy-dodecanoyl-ACP hydro-lyase (EC 4.2.1.0), no gene assigned.
- NADH + H+ + 10-methyl-trans-dodec-2-enoyl-ACP → NAD + 10-methyl-dodecanoyl-ACP in the cytosol. 10-methyl-trans-dodec-2-enoyl-ACP:NAD+ oxidoreductase (A-specific) (EC 1.3.1.0), encoded by 1598_._293_._peg_._1266.
- Malonyl-acyl-carrierprotein- + 10-methyl-dodecanoyl-ACP → CO2 + ACP + 12-methyl-3-oxo-tetra-decanoyl-ACP in the cytosol. 10-methyl-dodecanoyl-ACP:malonyl-[acyl-carrier-protein] C-acyltransferase (decarboxylating) (EC 2.3.1.0), encoded by 1598_._293_._peg_._1272 and 1598_._293_._peg_._1276.
- NADPH + H+ + 12-methyl-3-oxo-tetra-decanoyl-ACP → NADP + 12-methyl-3-hydroxy-tetra-decanoyl-ACP in the cytosol. 12-methyl-3-oxo-tetra-decanoyl-ACP:NADP+ oxidoreductase (EC 1.1.1.0), no gene assigned.
- 12-methyl-3-hydroxy-tetra-decanoyl-ACP → H2O + 12-methyl-trans-tetra-dec-2-enoyl-ACP in the cytosol. 12-methyl-3-hydroxy-tetra-decanoyl-ACP hydro-lyase (EC 4.2.1.0), no gene assigned.
- NADH + H+ + 12-methyl-trans-tetra-dec-2-enoyl-ACP → NAD + 12-methyl-tetra-decanoyl-ACP in the cytosol. 12-methyl-trans-tetra-dec-2-enoyl-ACP:NAD+ oxidoreductase (A-specific) (EC 1.3.1.0), encoded by 1598_._293_._peg_._1266.
- Malonyl-acyl-carrierprotein- + 12-methyl-tetra-decanoyl-ACP → CO2 + ACP + 14-methyl-3-oxo-hexa-decanoyl-ACP in the cytosol. 12-methyl-tetra-decanoyl-ACP:malonyl-[acyl-carrier-protein] C-acyltransferase (decarboxylating) (EC 2.3.1.0), encoded by 1598_._293_._peg_._1272 and 1598_._293_._peg_._1276.
- NADPH + H+ + 14-methyl-3-oxo-hexa-decanoyl-ACP → NADP + 14-methyl-3-hydroxy-hexa-decanoyl-ACP in the cytosol. 14-methyl-3-oxo-hexa-decanoyl-ACP:NADP+ oxidoreductase (EC 1.1.1.0), no gene assigned.
- 14-methyl-3-hydroxy-hexa-decanoyl-ACP → H2O + 14-methyl-trans-hexa-dec-2-enoyl-ACP in the cytosol. 14-methyl-3-hydroxy-hexa-decanoyl-ACP hydro-lyase (EC 4.2.1.0), no gene assigned.
- NADH + H+ + 14-methyl-trans-hexa-dec-2-enoyl-ACP → NAD + 14-methyl-hexa-decanoyl-ACP in the cytosol. 14-methyl-trans-hexa-dec-2-enoyl-ACP:NAD+ oxidoreductase (A-specific) (EC 1.3.1.0), encoded by 1598_._293_._peg_._1266.
- → DNA replication in the cytosol. DNA replication, encoded by (1598_._293_._peg_._1000 or 1598_._293_._peg_._587) and (1598_._293_._peg_._585 or 1598_._293_._peg_._879) and 1598_._293_._peg_._1873 and 1598_._293_._peg_._1888 and 1598_._293_._peg_._2105 and 1598_._293_._peg_._2110 and 1598_._293_._peg_._2111 and 1598_._293_._peg_._2120 and 1598_._293_._peg_._2134 and 1598_._293_._peg_._2137 and 1598_._293_._peg_._2138 and 1598_._293_._peg_._436 and 1598_._293_._peg_._863 and 1598_._293_._peg_._869 and 1598_._293_._peg_._881 and 1598_._293_._peg_._882 and 1598_._293_._peg_._887 and 1598_._293_._peg_._888 and 1598_._293_._peg_._922.
- ATP + Guanidinoethyl methyl phosphate ⇌ ADP + H+ + N'-Phosphoguanidinoethyl methyl phosphate in the cytosol. ATP:guanidinoethyyl-methyl-phosphate phosphotransferase (EC 2.7.3.7), encoded by 1598_._293_._peg_._874.
- Succinylbenzoyl-CoA → CoA + 1-4-Dihydroxy-2-naphthoate in the cytosol. O-Succinylbenzoyl-CoA 1,4-dihydroxy-2-naphthoate-lyase (EC 4.1.3.36), encoded by 1598_._293_._peg_._523.
- ATP + H+ + ribose-5-phosphate ⇌ ADP + Ribose 1,5-bisphosphate in the cytosol. ATP:D-ribose-5-phosphate 1-phosphotransferase (EC 2.7.1.18), encoded by 1598_._293_._peg_._2009.
- 24 UDP-glucose + Isopentadecanoyllipoteichoic acid (n=24), linked, unsubstituted ⇌ 24 UDP + Isopentadecanoyllipoteichoic acid (n=24), linked, glucose substituted in the cytosol. isopentadecanoyl-lipoteichoic acid synthesis (n=24), linked, glucose substituted (EC 2.4.1.52), encoded by 1598_._293_._peg_._427.
- CMP-N-acetylneuraminate + GT1a ⇌ CMP + H+ + GQ1 in the cytosol. rxn03463 (EC 2.4.99.8), encoded by 1598_._293_._peg_._1896.
- H2O + LACT ⇌ D-Glucose + Galactose in the cytosol. Lactose galactohydrolase (EC 3.2.1.108, 3.2.1.23), encoded by 1598_._293_._peg_._285 or 1598_._293_._peg_._286.
- H2O + Maltopentaose ⇌ D-Glucose + Maltotetraose in the cytosol. Maltodextrin glucosidase (maltopentaose), encoded by 1598_._293_._peg_._430.
- H2O + Maltohexaose ⇌ D-Glucose + Maltopentaose in the cytosol. Maltodextrin glucosidase (maltohexaose), encoded by 1598_._293_._peg_._430.
- H2O + Maltotetraose ⇌ D-Glucose + Amylotriose in the cytosol. Maltodextrin glucosidase (maltotetraose), encoded by 1598_._293_._peg_._430.
- D-Glucose ⇌ D-Fructose in the cytosol. D-glucose aldose-ketose-isomerase (EC 5.3.1.5), encoded by 1598_._293_._peg_._2037.
- ATP + D-Fructose ⇌ ADP + H+ + D-fructose-6-phosphate in the cytosol. ATP:D-fructose 6-phosphotransferase (EC 2.7.1.1, 2.7.1.4), encoded by 1598_._293_._peg_._546.
- ITP + D-fructose-6-phosphate ⇌ H+ + IDP + D-fructose-1,6-bisphosphate in the cytosol. ITP:D-fructose-6-phosphate 1-phosphotransferase (EC 2.7.1.11), encoded by 1598_._293_._peg_._1049 or 1598_._293_._peg_._1605.